Alanine and Aspartate Metabolism in an organism or community that the file does not name
Subsystem of Complete_Halomonas (EnuhBlaise/Halomonas-elongata-Genome-Scale-Model), a genome-scale metabolic model of an organism or community that the file does not name. It holds 8 reactions and 13 genes.
The model file names no subsystems; reactions are grouped by the subsystem or pathway that their identifiers have in BiGG, VMH, KEGG or MetaCyc, so a group may be only a fragment of its pathway.

1. Alanine racemase (ALAR), EC 5.1.1.1
   L-Alanine <-> D-Alanine  (cytosol)
   Genes: fig_6666666_879901_peg_2730

2. D-Amino acid dehydrogenase (DAAD), EC 1.4.99.1
   D-Alanine + FAD + H2O -> FADH2 + Ammonium + Pyruvate  (cytosol)
   Genes: fig_6666666_879901_peg_70

3. L-alanine transaminase (ALATA_L), EC 2.6.1.2
   2-Oxoglutarate + L-Alanine <-> L-Glutamate + Pyruvate  (cytosol)
   Genes: fig_6666666_879901_peg_1991 or fig_6666666_879901_peg_3174 or fig_6666666_879901_peg_753

4. Aspartate transaminase (ASPTA), EC 2.6.1.1
   2-Oxoglutarate + L-Aspartate <-> L-Glutamate + Oxaloacetate  (cytosol)
   Genes: fig_6666666_879901_peg_1089 or fig_6666666_879901_peg_1319 or fig_6666666_879901_peg_2661 or fig_6666666_879901_peg_3174 or fig_6666666_879901_peg_3597 or fig_6666666_879901_peg_69

5. Aspartate semialdehyde dehydrogenase  irreversible (ASADi), EC 1.2.1.11
   4-Phospho-L-aspartate + H+ + NADPH -> L-Aspartate 4-semialdehyde + NADP+ + Phosphate  (cytosol)
   Genes: fig_6666666_879901_peg_87

6. L-asparaginase (ASNN), EC 3.5.1.38
   L-Asparagine + H2O -> L-Aspartate + Ammonium  (cytosol)
   Genes: fig_6666666_879901_peg_377

7. L-aspartate oxidase (ASPO1), EC 1.4.3.2
   L-Aspartate + H2O + O2 -> Hydrogen peroxide + Ammonium + Oxaloacetate  (cytosol)
   Genes: fig_6666666_879901_peg_949

8. L-asparaginase (ASNNpp), EC 3.5.1.38
   L-Asparagine + H2O -> L-Aspartate + Ammonium  (periplasm)
   Genes: fig_6666666_879901_peg_377